One subsystem of akk_GCF_026072915.1 (Zhangjyfree/fast-mic-manuscript), a genome-scale metabolic model of an organism or community that the file does not name: 114 reactions and 9 genes.

reaction | equation | compartment | EC | gene rule | PMID
Butanoate:CoA ligase (AMP-forming) | ATP + CoA + Butyrate => PPi + H+ + AMP + Butyryl-CoA | cytosol | 6.2.1.2, 6.2.1.3 | - | -
Palmitate:CoA ligase (AMP-forming) | ATP + CoA + Palmitate => PPi + H+ + AMP + Palmitoyl-CoA | cytosol | 6.2.1.2, 6.2.1.3 | - | -
FACOAL140(ISO) | ATP + CoA + fa1 => PPi + AMP + fa1coa | cytosol | 6.2.1.2, 6.2.1.3 | - | -
FACOAL150(anteiso) | ATP + CoA + fa4 => PPi + AMP + fa4coa | cytosol | 6.2.1.2, 6.2.1.3 | - | -
FACOAL150(ISO) | ATP + CoA + fa3 => PPi + AMP + fa3coa | cytosol | 6.2.1.2, 6.2.1.3 | - | -
FACOAL160(ISO) | ATP + CoA + fa6 => PPi + AMP + fa6coa | cytosol | 6.2.1.2, 6.2.1.3 | - | -
FACOAL170(anteiso) | ATP + CoA + fa12 => PPi + AMP + fa12coa | cytosol | 6.2.1.2, 6.2.1.3 | - | -
FACOAL170(ISO) | ATP + CoA + fa11 => PPi + AMP + fa11coa | cytosol | 6.2.1.2, 6.2.1.3 | - | -
Dodecanoyl-[acyl-carrier protein]:malonyl-CoA C-acyltransferase(decarboxylating, oxoacyl- and enoyl-reducing) | H+ + NADH + (2E)-Dodecenoyl-[acp] => NAD + Dodecanoyl-ACP | cytosol | 2.3.1.85, 2.3.1.86 | NZ_AP025943_1_251 or NZ_AP025943_1_750 or NZ_AP025943_1_99 | -
dodecanoyl-[acyl-carrier-protein]:malonyl-[acyl-carrier-protein] C-acyltransferase (decarboxylating) | H+ + Dodecanoyl-ACP + Malonyl-acyl-carrierprotein- => CO2 + 3-oxotetradecanoyl-acp + ACP | cytosol | 2.3.1.179, 2.3.1.41 | NZ_AP025943_1_251 or NZ_AP025943_1_421 or NZ_AP025943_1_750 | -
(3R)-3-Hydroxytetradecanoyl-[acyl-carrier-protein]:NADP+ oxidoreductase | NADP + HMA <=> H+ + NADPH + 3-oxotetradecanoyl-acp | cytosol | 2.3.1.85, 2.3.1.86 | NZ_AP025943_1_1175 or NZ_AP025943_1_251 or NZ_AP025943_1_750 | -
Dodecanoyl-[acyl-carrier-protein] hydrolase | H2O + Dodecanoyl-ACP => H+ + ACP + ddca | cytosol | 3.1.2.21 | NZ_AP025943_1_1271 or NZ_AP025943_1_640 or NZ_AP025943_1_922 | -
acyl-coenzyme A ligase | ATP + CoA + ddca => PPi + H+ + AMP + Lauroyl-CoA | cytosol | 6.2.1.2, 6.2.1.3 | - | -
(3R)-3-Hydroxybutanoyl-[acyl-carrier-protein] hydro-lyase | (R)-3-Hydroxybutanoyl-[acyl-carrier protein] => H2O + But-2-enoyl-[acyl-carrier protein] | cytosol | 4.2.1.59 | NZ_AP025943_1_2299 | -
Butyryl-[acyl-carrier protein]:malonyl-CoA C-acyltransferase(decarboxylating, oxoacyl- and enoyl-reducing) | H+ + NADH + But-2-enoyl-[acyl-carrier protein] => NAD + Butyryl-ACP | cytosol | 2.3.1.85, 2.3.1.86 | NZ_AP025943_1_251 or NZ_AP025943_1_750 or NZ_AP025943_1_99 | -
butyryl-[acyl-carrier protein]:malonyl-[acyl-carrier-protein] C-acyltransferase (decarboxylating) | H+ + Butyryl-ACP + Malonyl-acyl-carrierprotein- => CO2 + 3-Oxohexanoyl-[acp] + ACP | cytosol | 2.3.1.179, 2.3.1.41 | NZ_AP025943_1_251 or NZ_AP025943_1_421 or NZ_AP025943_1_750 | -
(3R)-3-Hydroxyhexanoyl-[acyl-carrier-protein]:NADP+ oxidoreductase | NADP + D-3-Hydroxyhexanoyl-[acp] <=> H+ + NADPH + 3-Oxohexanoyl-[acp] | cytosol | 2.3.1.85, 2.3.1.86 | NZ_AP025943_1_1175 or NZ_AP025943_1_251 or NZ_AP025943_1_750 | -
3-hydroxyacyl-[acyl-carrier-protein] dehydratase (n-C4:0) | (R)-3-Hydroxyacyl-[acyl-carrier protein] <=> H2O + But-2-enoyl-[acyl-carrier protein] | cytosol | 4.2.1.59 | NZ_AP025943_1_2299 | -
(3R)-3-Hydroxybutanoyl-[acyl-carrier-protein] hydro-lyase | D-3-Hydroxyhexanoyl-[acp] <=> H2O + (2E)-Hexenoyl-[acp] | cytosol | 2.3.1.85, 2.3.1.86 | NZ_AP025943_1_2299 or NZ_AP025943_1_251 or NZ_AP025943_1_750 | -
Hexanoyl-[acyl-carrier protein]:malonyl-CoA C-acyltransferase(decarboxylating, oxoacyl- and enoyl-reducing) | H+ + NADH + (2E)-Hexenoyl-[acp] => NAD + Hexanoyl-ACP | cytosol | 2.3.1.85, 2.3.1.86 | NZ_AP025943_1_251 or NZ_AP025943_1_750 or NZ_AP025943_1_99 | -
hexanoyl-[acyl-carrier protein]:malonyl-[acyl-carrier-protein] C-acyltransferase (decarboxylating) | H+ + Hexanoyl-ACP + Malonyl-acyl-carrierprotein- => CO2 + 3-oxooctanoyl-acp + ACP | cytosol | 2.3.1.179, 2.3.1.41 | NZ_AP025943_1_251 or NZ_AP025943_1_421 or NZ_AP025943_1_750 | -
(3R)-3-Hydroxyoctanoyl-[acyl-carrier-protein]:NADP+ oxidoreductase | NADP + (R)-3-Hydroxyoctanoyl-[acyl-carrier protein] <=> H+ + NADPH + 3-oxooctanoyl-acp | cytosol | 2.3.1.85, 2.3.1.86 | NZ_AP025943_1_1175 or NZ_AP025943_1_251 or NZ_AP025943_1_750 | -
(3R)-3-Hydroxypalmitoyl-[acyl-carrier-protein] hydro-lyase | R-3-hydroxypalmitoyl-acyl-carrierprotein- <=> H2O + (2E)-Hexadecenoyl-[acp] | cytosol | 2.3.1.85, 2.3.1.86 | NZ_AP025943_1_2299 or NZ_AP025943_1_251 or NZ_AP025943_1_750 | -
Hexadecanoyl-[acyl-carrier protein]:malonyl-CoA C-acyltransferase(decarboxylating, oxoacyl- and enoyl-reducing) | H+ + NADH + (2E)-Hexadecenoyl-[acp] => NAD + hexadecanoyl-acp | cytosol | 2.3.1.85, 2.3.1.86 | NZ_AP025943_1_251 or NZ_AP025943_1_750 or NZ_AP025943_1_99 | -
trans hexadecenoyl-[acp] reductase | H+ + NADH + (2E)-Hexadecenoyl-[acp] => NAD + Palmitoyl-ACP | cytosol | 1.3.1.9 | NZ_AP025943_1_99 | -
3-oxoacyl-[acyl-carrier-protein] synthase (n-C18:0) | H+ + Malonyl-acyl-carrierprotein- + Palmitoyl-ACP => CO2 + ACP + 3-Oxooctadecanoyl-[acyl-carrier protein] | cytosol | 2.3.1.179, 2.3.1.41 | NZ_AP025943_1_421 | -
3-oxoacyl-[acyl-carrier-protein] reductase (n-C18:0) | H+ + NADPH + 3-Oxooctadecanoyl-[acyl-carrier protein] <=> NADP + R-3-Hydroxyoctadecanoyl-acyl-carrierprotein- | cytosol | 1.1.1.100 | NZ_AP025943_1_1175 | -
3-hydroxyacyl-[acyl-carrier-protein] dehydratase (n-C18:0) | R-3-Hydroxyoctadecanoyl-acyl-carrierprotein- => H2O + trans-octadec-2-enoyl-[acyl-carrier protein] | cytosol | 4.2.1.59 | NZ_AP025943_1_2299 | -
(3R)-3-Hydroxybutanoyl-[acyl-carrier-protein] hydro-lyase | (R)-3-Hydroxyoctanoyl-[acyl-carrier protein] => H2O + (2E)-Octenoyl-[acp] | cytosol | 2.3.1.85, 2.3.1.86 | NZ_AP025943_1_2299 or NZ_AP025943_1_251 or NZ_AP025943_1_750 | -
Octanoyl-[acyl-carrier protein]:malonyl-CoA C-acyltransferase(decarboxylating, oxoacyl- and enoyl-reducing) | H+ + NADH + (2E)-Octenoyl-[acp] => NAD + Octanoyl-ACP | cytosol | 2.3.1.85, 2.3.1.86 | NZ_AP025943_1_251 or NZ_AP025943_1_750 or NZ_AP025943_1_99 | -
Octanoyl-[acyl-carrier protein]:malonyl-[acyl-carrier-protein] C-acyltransferase (decarboxylating) | H+ + Octanoyl-ACP + Malonyl-acyl-carrierprotein- => CO2 + 3-oxodecanoyl-acp + ACP | cytosol | 2.3.1.179, 2.3.1.41 | NZ_AP025943_1_251 or NZ_AP025943_1_421 or NZ_AP025943_1_750 | -
(3R)-3-Hydroxydecanoyl-[acyl-carrier-protein]:NADP+ oxidoreductase | H+ + NADPH + 3-oxodecanoyl-acp => NADP + (R)-3-Hydroxydecanoyl-[acyl-carrier protein] | cytosol | 2.3.1.85, 2.3.1.86 | NZ_AP025943_1_1175 or NZ_AP025943_1_251 or NZ_AP025943_1_750 | -
(3R)-3-Hydroxybutanoyl-[acyl-carrier-protein] hydro-lyase | (R)-3-Hydroxydecanoyl-[acyl-carrier protein] <=> H2O + (2E)-Decenoyl-[acp] | cytosol | 2.3.1.85, 2.3.1.86 | NZ_AP025943_1_2299 or NZ_AP025943_1_251 or NZ_AP025943_1_750 | -
Decanoyl-[acyl-carrier protein]:malonyl-CoA C-acyltransferase(decarboxylating, oxoacyl- and enoyl-reducing) | H+ + NADH + (2E)-Decenoyl-[acp] => NAD + Decanoyl-ACP | cytosol | 2.3.1.85, 2.3.1.86 | NZ_AP025943_1_251 or NZ_AP025943_1_750 or NZ_AP025943_1_99 | -
Decanoyl-[acyl-carrier protein]:malonyl-[acyl-carrier-protein] C-acyltransferase (decarboxylating) | H+ + Decanoyl-ACP + Malonyl-acyl-carrierprotein- => CO2 + 3-oxododecanoyl-acp + ACP | cytosol | 2.3.1.179, 2.3.1.41 | NZ_AP025943_1_251 or NZ_AP025943_1_421 or NZ_AP025943_1_750 | -
(3R)-3-Hydroxydodecanoyl-[acyl-carrier-protein]:NADP+ oxidoreductase | NADP + D-3-Hydroxydodecanoyl-[acp] <=> H+ + NADPH + 3-oxododecanoyl-acp | cytosol | 2.3.1.85, 2.3.1.86 | NZ_AP025943_1_1175 or NZ_AP025943_1_251 or NZ_AP025943_1_750 | -
fatty-acyl-ACP hydrolase | H2O + Decanoyl-ACP => H+ + ACP + Decanoate | cytosol | 3.1.2.14 | - | -
fatty-acid--CoA ligase (decanoate), peroxisomal | ATP + CoA + Decanoate => PPi + H+ + AMP + Decanoyl-CoA | cytosol | 6.2.1.2, 6.2.1.3 | - | -
fatty-acyl-ACP hydrolase | H2O + Octanoyl-ACP => H+ + ACP + octanoate | cytosol | 3.1.2.14 | - | -
octanoyl-CoA ligase | ATP + CoA + octanoate => PPi + H+ + AMP + Octanoyl-CoA | cytosol | 6.2.1.2, 6.2.1.3 | - | -
(3R)-3-Hydroxypalmitoyl-[acyl-carrier-protein] hydro-lyase | HMA <=> H2O + (2E)-Tetradecenoyl-[acp] | cytosol | 2.3.1.85, 2.3.1.86 | NZ_AP025943_1_2299 or NZ_AP025943_1_251 or NZ_AP025943_1_750 | -
Tetradecanoyl-[acyl-carrier protein]:malonyl-CoA C-acyltransferase(decarboxylating, oxoacyl- and enoyl-reducing) | H+ + NADH + (2E)-Tetradecenoyl-[acp] => NAD + Myristoyl-ACP | cytosol | 2.3.1.85, 2.3.1.86 | NZ_AP025943_1_251 or NZ_AP025943_1_750 or NZ_AP025943_1_99 | -
Tetradecanoyl-[acyl-carrier protein]:malonyl-[acyl-carrier-protein] C-acyltransferase (decarboxylating) | H+ + Myristoyl-ACP + Malonyl-acyl-carrierprotein- => CO2 + 3-oxohexadecanoyl-acp + ACP | cytosol | 2.3.1.179, 2.3.1.41 | NZ_AP025943_1_251 or NZ_AP025943_1_421 or NZ_AP025943_1_750 | -
(3R)-3-Hydroxypalmitoyl-[acyl-carrier-protein]:NADP+ oxidoreductase | NADP + R-3-hydroxypalmitoyl-acyl-carrierprotein- <=> H+ + NADPH + 3-oxohexadecanoyl-acp | cytosol | 2.3.1.85, 2.3.1.86 | NZ_AP025943_1_1175 or NZ_AP025943_1_251 or NZ_AP025943_1_750 | -
fatty-acyl-ACP hydrolase | H2O + Myristoyl-ACP => H+ + ACP + Myristic acid | cytosol | 3.1.2.14 | - | -
acyl-coenzyme A ligase | ATP + CoA + Myristic acid => PPi + H+ + AMP + Myristoyl-CoA | cytosol | 6.2.1.2, 6.2.1.3 | - | -
(3R)-3-Hydroxybutanoyl-[acyl-carrier protein]:NADP+ oxidoreductase | NADP + (R)-3-Hydroxybutanoyl-[acyl-carrier protein] <=> H+ + NADPH + Acetoacetyl-ACP | cytosol | 2.3.1.85, 2.3.1.86 | NZ_AP025943_1_1175 or NZ_AP025943_1_251 or NZ_AP025943_1_750 | -
Acyl-[acyl-carrier-protein]:malonyl-[acyl-carrier-protein] C-acyltransferase (decarboxylating) | H+ + Malonyl-acyl-carrierprotein- + Acetyl-ACP => CO2 + Acetoacetyl-ACP + ACP | cytosol | 2.3.1.179, 2.3.1.41 | NZ_AP025943_1_251 or NZ_AP025943_1_421 or NZ_AP025943_1_750 | -
4-methyl-3-oxo-hexanoyl-ACP:NADP+ oxidoreductase | H+ + NADPH + 4-methyl-3-oxo-hexanoyl-ACP <=> NADP + 4-methyl-3-hydroxy-hexanoyl-ACP | cytosol | 1.1.1.100 | NZ_AP025943_1_1175 | -
6-methyl-3-oxo-octanoyl-ACP:NADP+ oxidoreductase | H+ + NADPH + 6-methyl-3-oxo-octanoyl-ACP <=> NADP + 6-methyl-3-hydroxy-octanoyl-ACP | cytosol | 1.1.1.100 | NZ_AP025943_1_1175 | -
8-methyl-3-oxo-decanoyl-ACP:NADP+ oxidoreductase | H+ + NADPH + 8-methyl-3-oxo-decanoyl-ACP <=> NADP + 8-methyl-3-hydroxy-decanoyl-ACP | cytosol | 1.1.1.100 | NZ_AP025943_1_1175 | -
10-methyl-3-oxo-dodecanoyl-ACP:NADP+ oxidoreductase | H+ + NADPH + 10-methyl-3-oxo-dodecanoyl-ACP <=> NADP + 10-methyl-3-hydroxy-dodecanoyl-ACP | cytosol | 1.1.1.100 | NZ_AP025943_1_1175 | -
12-methyl-3-oxo-tetra-decanoyl-ACP:NADP+ oxidoreductase | H+ + NADPH + 12-methyl-3-oxo-tetra-decanoyl-ACP <=> NADP + 12-methyl-3-hydroxy-tetra-decanoyl-ACP | cytosol | 1.1.1.100 | NZ_AP025943_1_1175 | -
14-methyl-3-oxo-hexa-decanoyl-ACP:NADP+ oxidoreductase | H+ + NADPH + 14-methyl-3-oxo-hexa-decanoyl-ACP <=> NADP + 14-methyl-3-hydroxy-hexa-decanoyl-ACP | cytosol | 1.1.1.100 | NZ_AP025943_1_1175 | -
5-methyl-3-oxo-hexanoyl-ACP:NADP+ oxidoreductase | H+ + NADPH + 5-methyl-3-oxo-hexanoyl-ACP <=> NADP + 5-methyl-3-hydroxy-hexanoyl-ACP | cytosol | 1.1.1.100 | NZ_AP025943_1_1175 | -
7-methyl-3-oxo-octanoyl-ACP:NADP+ oxidoreductase | H+ + NADPH + 7-methyl-3-oxo-octanoyl-ACP <=> NADP + 7-methyl-3-hydroxy-octanoyl-ACP | cytosol | 1.1.1.100 | NZ_AP025943_1_1175 | -
9-methyl-3-oxo-decanoyl-ACP:NADP+ oxidoreductase | H+ + NADPH + 9-methyl-3-oxo-decanoyl-ACP <=> NADP + 9-methyl-3-hydroxy-decanoyl-ACP | cytosol | 1.1.1.100 | NZ_AP025943_1_1175 | -
11-methyl-3-oxo-dodecanoyl-ACP:NADP+ oxidoreductase | H+ + NADPH + 11-methyl-3-oxo-dodecanoyl-ACP <=> NADP + 11-methyl-3-hydroxy-dodecanoyl-ACP | cytosol | 1.1.1.100 | NZ_AP025943_1_1175 | -
13-methyl-3-oxo-tetra-decanoyl-ACP:NADP+ oxidoreductase | H+ + NADPH + 13-methyl-3-oxo-tetra-decanoyl-ACP <=> NADP + 13-methyl-3-hydroxy-tetra-decanoyl-ACP | cytosol | 1.1.1.100 | NZ_AP025943_1_1175 | -
15-methyl-3-oxo-hexa-decanoyl-ACP:NADP+ oxidoreductase | H+ + NADPH + 15-methyl-3-oxo-hexa-decanoyl-ACP <=> NADP + 15-methyl-3-hydroxy-hexa-decanoyl-ACP | cytosol | 1.1.1.100 | NZ_AP025943_1_1175 | -
4-methyl-3-oxo-pentanoyl-ACP:NADP+ oxidoreductase | H+ + NADPH + 4-methyl-3-oxo-pentanoyl-ACP <=> NADP + 4-methyl-3-hydroxy-pentanoyl-ACP | cytosol | 1.1.1.100 | NZ_AP025943_1_1175 | -
6-methyl-3-oxo-heptanoyl-ACP:NADP+ oxidoreductase | H+ + NADPH + 6-methyl-3-oxo-heptanoyl-ACP <=> NADP + 6-methyl-3-hydroxy-heptanoyl-ACP | cytosol | 1.1.1.100 | NZ_AP025943_1_1175 | -
8-methyl-3-oxo-nonanoyl-ACP:NADP+ oxidoreductase | H+ + NADPH + 8-methyl-3-oxo-nonanoyl-ACP <=> NADP + 8-methyl-3-hydroxy-nonanoyl-ACP | cytosol | 1.1.1.100 | NZ_AP025943_1_1175 | -
10-methyl-3-oxo-undecanoyl-ACP:NADP+ oxidoreductase | H+ + NADPH + 10-methyl-3-oxo-undecanoyl-ACP <=> NADP + 10-methyl-3-hydroxy-undecanoyl-ACP | cytosol | 1.1.1.100 | NZ_AP025943_1_1175 | -
12-methyl-3-oxo-tridecanoyl-ACP:NADP+ oxidoreductase | H+ + NADPH + 12-methyl-3-oxo-tridecanoyl-ACP <=> NADP + 12-methyl-3-hydroxy-tridecanoyl-ACP | cytosol | 1.1.1.100 | NZ_AP025943_1_1175 | -
14-methyl-3-oxo-pentadecanoyl-ACP:NADP+ oxidoreductase | H+ + NADPH + 14-methyl-3-oxo-pentadecanoyl-ACP <=> NADP + 14-methyl-3-hydroxy-pentadecanoyl-ACP | cytosol | 1.1.1.100 | NZ_AP025943_1_1175 | -
3-Hydroxyoctodecanoyl-ACP:NADP+ oxidoreductase | H+ + NADPH + 3-Oxooctodecanoyl-ACP <=> NADP + 3-Hydroxyoctodecanoyl-ACP | cytosol | 1.1.1.100 | NZ_AP025943_1_1175 | -
acyl-[acyl-carrier-protein]:NAD+ oxidoreductase | H+ + NADH + trans-2,3-Dehydroacyl-[acyl-carrier protein] => NAD + Acyl-[acyl-carrier protein] | cytosol | 1.3.1.9 | NZ_AP025943_1_99 | -
(3R)-3-Hydroxypalmitoyl-[acyl-carrier protein] hydro-lyase | R-3-hydroxypalmitoyl-acyl-carrierprotein- <=> H2O + 2-Hexadecenoyl-[acyl-carrier protein] | cytosol | 4.2.1.59 | NZ_AP025943_1_2299 | -
rxn07579 | H+ + NADH + (2E)-Octadecenoyl-[acp] => NAD + Stearoyl-[acyl-carrier protein] | cytosol | 1.3.1.9 | NZ_AP025943_1_99 | -
RXN-9548 | H2O + Stearoyl-[acyl-carrier protein] => H+ + ACP + ocdca | cytosol | 3.1.2.14 | - | -
acyl-coenzyme A ligase | ATP + CoA + ocdca => PPi + H+ + AMP + strcoa | cytosol | 6.2.1.2, 6.2.1.3 | - | -
3-oxoacyl-[acyl-carrier-protein] synthase (n-C12:1) | H+ + Malonyl-acyl-carrierprotein- + cis-dec-3-enoyl-[acyl-carrier protein] => CO2 + ACP + 3-oxo-cis-dodec-5-enoyl-[acyl-carrier protein] | cytosol | 2.3.1.179, 2.3.1.41 | NZ_AP025943_1_421 | -
3-oxoacyl-[acyl-carrier-protein] reductase (n-C12:1) | H+ + NADPH + 3-oxo-cis-dodec-5-enoyl-[acyl-carrier protein] <=> NADP + (R)-3-hydroxy-cis-dodec-5-enoyl-[acyl-carrier protein] | cytosol | 1.1.1.100 | NZ_AP025943_1_1175 | -
3-hydroxyacyl-[acyl-carrier-protein] dehydratase (n-C12:1) | (R)-3-hydroxy-cis-dodec-5-enoyl-[acyl-carrier protein] => H2O + trans-3-cis-5-dodecenoyl-[acyl-carrier protein] | cytosol | 4.2.1.59 | NZ_AP025943_1_2299 | -
enoyl-[acyl-carrier-protein] reductase (NADH) (n-C12:1) | H+ + NADH + trans-3-cis-5-dodecenoyl-[acyl-carrier protein] <=> NAD + cis-dodec-5-enoyl-[acyl-carrier protein] | cytosol | 1.3.1.9 | NZ_AP025943_1_99 | -
3-oxoacyl-[acyl-carrier-protein] synthase (n-C14:1) | H+ + Malonyl-acyl-carrierprotein- + cis-dodec-5-enoyl-[acyl-carrier protein] => CO2 + ACP + 3-oxo-cis-myristol-7-eoyl-[acyl-carrier protein] | cytosol | 2.3.1.179, 2.3.1.41 | NZ_AP025943_1_421 | -
3-oxoacyl-[acyl-carrier-protein] reductase (n-C14:1) | H+ + NADPH + 3-oxo-cis-myristol-7-eoyl-[acyl-carrier protein] <=> NADP + (R)-3-hydroxy-cis-myristol-7-eoyl-[acyl-carrier protein] | cytosol | 1.1.1.100 | NZ_AP025943_1_1175 | -
3-hydroxyacyl-[acyl-carrier-protein] dehydratase (n-C14:1) | (R)-3-hydroxy-cis-myristol-7-eoyl-[acyl-carrier protein] => H2O + trans-3-cis-7-myristoleoyl-[acyl-carrier protein] | cytosol | 4.2.1.59 | NZ_AP025943_1_2299 | -
enoyl-[acyl-carrier-protein] reductase (NADH) (n-C14:1) | H+ + NADH + trans-3-cis-7-myristoleoyl-[acyl-carrier protein] <=> NAD + Tetradecenoyl-ACP | cytosol | 1.3.1.9 | NZ_AP025943_1_99 | -
3-oxoacyl-[acyl-carrier-protein] synthase (n-C16:1) | H+ + Malonyl-acyl-carrierprotein- + Tetradecenoyl-ACP => CO2 + ACP + 3-oxo-cis-palm-9-eoyl-[acyl-carrier protein] | cytosol | 2.3.1.179, 2.3.1.41 | NZ_AP025943_1_421 | -
3-oxoacyl-[acyl-carrier-protein] reductase (n-C16:1) | H+ + NADPH + 3-oxo-cis-palm-9-eoyl-[acyl-carrier protein] <=> NADP + (R)-3-hydroxy-cis-palm-9-eoyl-[acyl-carrier protein] | cytosol | 1.1.1.100 | NZ_AP025943_1_1175 | -
3-hydroxyacyl-[acyl-carrier-protein] dehydratase (n-C16:1) | (R)-3-hydroxy-cis-palm-9-eoyl-[acyl-carrier protein] => H2O + trans-3-cis-9-palmitoleoyl-[acyl-carrier protein] | cytosol | 4.2.1.59 | NZ_AP025943_1_2299 | -
enoyl-[acyl-carrier-protein] reductase (NADH) (n-C16:1) | H+ + NADH + trans-3-cis-9-palmitoleoyl-[acyl-carrier protein] <=> NAD + Hexadecenoyl-ACP | cytosol | 1.3.1.9 | NZ_AP025943_1_99 | -
3-oxoacyl-[acyl-carrier-protein] synthase (n-C18:1) | H+ + Malonyl-acyl-carrierprotein- + Hexadecenoyl-ACP => CO2 + ACP + 3-oxo-cis-vacc-11-enoyl-[acyl-carrier protein] | cytosol | 2.3.1.179, 2.3.1.41 | NZ_AP025943_1_421 | -
3-oxoacyl-[acyl-carrier-protein] reductase (n-C18:1) | H+ + NADPH + 3-oxo-cis-vacc-11-enoyl-[acyl-carrier protein] <=> NADP + (R)-3-hydroxy-cis-vacc-11-enoyl-[acyl-carrier protein] | cytosol | 1.1.1.100 | NZ_AP025943_1_1175 | -
3-hydroxyacyl-[acyl-carrier-protein] dehydratase (n-C18:1) | (R)-3-hydroxy-cis-vacc-11-enoyl-[acyl-carrier protein] => H2O + trans-3-cis-11-vacceoyl-[acyl-carrier protein] | cytosol | 4.2.1.59 | NZ_AP025943_1_2299 | -
enoyl-[acyl-carrier-protein] reductase (NADH) (n-C18:1) | H+ + NADH + trans-3-cis-11-vacceoyl-[acyl-carrier protein] <=> NAD + Octadecenoyl-ACP | cytosol | 1.3.1.9 | NZ_AP025943_1_99 | -
fatty-acid-CoA ligase (decanoate transport via vectoral Co-A coupling) | ATP [cytosol] + CoA [cytosol] + H+ [extracellular space] + Decanoate [extracellular space] => PPi [cytosol] + 2 H+ [cytosol] + AMP [cytosol] + Decanoyl-CoA [cytosol] | several | 6.2.1.2, 6.2.1.3 | - | -
fatty-acid-CoA ligase (dodecanoate transport via vectoral Co-A coupling) | ATP [cytosol] + CoA [cytosol] + H+ [extracellular space] + ddca [extracellular space] => PPi [cytosol] + 2 H+ [cytosol] + AMP [cytosol] + Lauroyl-CoA [cytosol] | several | 6.2.1.2, 6.2.1.3 | - | -
fatty-acid-CoA ligase (tetradecanoate transport via vectoral Co-A coupling) | ATP [cytosol] + CoA [cytosol] + H+ [extracellular space] + Myristic acid [extracellular space] => PPi [cytosol] + 2 H+ [cytosol] + AMP [cytosol] + Myristoyl-CoA [cytosol] | several | 6.2.1.2, 6.2.1.3 | - | -
fatty-acid-CoA ligase (tetradecenoate transport via vectoral Co-A coupling) | ATP [cytosol] + CoA [cytosol] + H+ [extracellular space] + tetradecenoate [extracellular space] => PPi [cytosol] + H+ [cytosol] + AMP [cytosol] + Tetradecenoyl-CoA [cytosol] | several | 6.2.1.2, 6.2.1.3 | - | -
fatty-acid-CoA ligase (hexadecanoate transport via vectoral Co-A coupling) | ATP [cytosol] + CoA [cytosol] + H+ [extracellular space] + Palmitate [extracellular space] => PPi [cytosol] + 2 H+ [cytosol] + AMP [cytosol] + Palmitoyl-CoA [cytosol] | several | 6.2.1.2, 6.2.1.3 | - | -
fatty-acid-CoA ligase (hexadecenoate transport via vectoral Co-A coupling) | ATP [cytosol] + CoA [cytosol] + H+ [extracellular space] + hexadecenoate [extracellular space] => PPi [cytosol] + H+ [cytosol] + AMP [cytosol] + Hexadecenoyl-CoA [cytosol] | several | 6.2.1.2, 6.2.1.3 | - | -
fatty-acid-CoA ligase (octadecanoate transport via vectoral Co-A coupling) | ATP [cytosol] + CoA [cytosol] + H+ [extracellular space] + ocdca [extracellular space] => PPi [cytosol] + 2 H+ [cytosol] + AMP [cytosol] + strcoa [cytosol] | several | 6.2.1.2, 6.2.1.3 | - | -
fatty-acid-CoA ligase (octadecenoate transport via vectoral Co-A coupling) | ATP [cytosol] + CoA [cytosol] + H+ [extracellular space] + octadecenoate [extracellular space] => PPi [cytosol] + H+ [cytosol] + AMP [cytosol] + Octadecenoyl-CoA [cytosol] | several | 6.2.1.2, 6.2.1.3 | - | -
fatty-acid-CoA ligase (hexanoate transport via vectoral Co-A coupling) | ATP [cytosol] + CoA [cytosol] + H+ [extracellular space] + Hexanoate [extracellular space] => PPi [cytosol] + 2 H+ [cytosol] + AMP [cytosol] + Hexanoyl-CoA [cytosol] | several | 6.2.1.2, 6.2.1.3 | - | -
fatty-acid-CoA ligase (octanoate transport via vectoral Co-A coupling) | ATP [cytosol] + CoA [cytosol] + H+ [extracellular space] + octanoate [extracellular space] => PPi [cytosol] + 2 H+ [cytosol] + AMP [cytosol] + Octanoyl-CoA [cytosol] | several | 6.2.1.2, 6.2.1.3 | - | -
fatty-acid--CoA ligase (octadecynoate) | ATP + CoA + octadecynoate => PPi + AMP + Octadecynoyl-CoA | cytosol | 6.2.1.2, 6.2.1.3 | - | -
fatty-acyl-ACP hydrolase | H2O + Octadecanoyl-ACP => H+ + ACP + ocdca | cytosol | 3.1.2.14 | - | -
fatty-acid--CoA ligase (Iso-C16:1) | ATP + CoA + Fatty acid (Iso-C16:1) <=> PPi + H+ + AMP + Iso-C16:1 CoA | cytosol | 6.2.1.2, 6.2.1.3 | - | -
fatty-acid--CoA ligase (anteiso-C17:1) | ATP + CoA + Fatty acid (Anteiso-C17:1) <=> PPi + H+ + AMP + Anteiso-C17:1 CoA | cytosol | 6.2.1.2, 6.2.1.3 | - | -
fatty-acid--CoA ligase (Iso-C17:1) | ATP + CoA + Fatty acid (Iso-C17:1) <=> PPi + H+ + AMP + Iso-C17:1 CoA | cytosol | 6.2.1.2, 6.2.1.3 | - | -
fatty-acid--CoA ligase (Iso-C14:0) | ATP + CoA + fa1 => PPi + AMP + Iso-C14:0 CoA | cytosol | 6.2.1.2, 6.2.1.3 | - | -
fatty-acid--CoA ligase (anteiso-C15:0) | ATP + CoA + fa4 => PPi + AMP + Anteiso-C15:0 CoA | cytosol | 6.2.1.2, 6.2.1.3 | - | -
fatty-acid--CoA ligase (Iso-C15:0) | ATP + CoA + fa3 => PPi + AMP + Iso-C15:0 CoA | cytosol | 6.2.1.2, 6.2.1.3 | - | -
fatty-acid--CoA ligase (Iso-C16:0) | ATP + CoA + fa6 => PPi + AMP + Iso-C16:0 CoA | cytosol | 6.2.1.2, 6.2.1.3 | - | -
fatty-acid--CoA ligase (Iso-C17:0) | ATP + CoA + fa11 => PPi + AMP + Iso-C17:0 CoA | cytosol | 6.2.1.2, 6.2.1.3 | - | -
acyl coa transferase (c18:1(c9)) | ATP + CoA + Oleate => PPi + H+ + AMP + cis-octadec-9-enoyl-coa | cytosol | 6.2.1.2, 6.2.1.3 | - | -
b-ketoacyl synthetase (Iso-C14:0) | 12 H+ + 8 NADPH + 4 Malonyl-acyl-carrierprotein- + Iso-C6:0 ACP => 4 H2O + 4 CO2 + 8 NADP + 4 ACP + Iso-C14:0 ACP | cytosol | 2.3.1.179, 2.3.1.41 | NZ_AP025943_1_421 | -
b-ketoacyl synthetase (Iso-C15:0) | 12 H+ + 8 NADPH + 4 Malonyl-acyl-carrierprotein- + Iso-C7:0 ACP => 4 H2O + 4 CO2 + 8 NADP + 4 ACP + iso-C15:0 ACP | cytosol | 2.3.1.179, 2.3.1.41 | NZ_AP025943_1_421 | -
b-ketoacyl synthetase (C15:0) | 15 H+ + 10 NADPH + 5 Malonyl-acyl-carrierprotein- + Fatty Acid (n-C5:0 ACP) => 5 H2O + 5 CO2 + 10 NADP + 5 ACP + pentadecanoyl-ACP (n-C15:0ACP) | cytosol | 2.3.1.179, 2.3.1.41 | NZ_AP025943_1_421 | -
b-ketoacyl synthetase (Iso-C16:0) | 15 H+ + 10 NADPH + 5 Malonyl-acyl-carrierprotein- + Iso-C6:0 ACP => 5 H2O + 5 CO2 + 10 NADP + 5 ACP + Iso-C16:0 ACP | cytosol | 2.3.1.179, 2.3.1.41 | NZ_AP025943_1_421 | -
b-ketoacyl synthetase (C17:0) | 18 H+ + 12 NADPH + 6 Malonyl-acyl-carrierprotein- + Fatty Acid (n-C5:0 ACP) => 6 H2O + 6 CO2 + 12 NADP + 6 ACP + heptadecanoyl-ACP (n-C17:0ACP) | cytosol | 2.3.1.179, 2.3.1.41 | NZ_AP025943_1_421 | -

Genes: NZ_AP025943_1_251, NZ_AP025943_1_750, NZ_AP025943_1_99, NZ_AP025943_1_2299, NZ_AP025943_1_1175, NZ_AP025943_1_421, NZ_AP025943_1_1271, NZ_AP025943_1_640, NZ_AP025943_1_922

Subsystem: stearate biosynthesis II (bacteria and plants)